filtered-Reactions.tbl (DriesClose/Validation-PaRMMoSaHN): UMP biosynthesis III
Organism: an organism or community that the file does not name
5 reactions and 5 genes.

reaction | equation | compartment | EC | gene rule | PMID
rxn00414_c0: hydrogen-carbonate:L-glutamine amido-ligase (ADP-forming, carbamate-phosphorylating) | H2O + 2 ATP + L-Glutamine + H2CO3 -> Phosphate + 2 H+ + 2 ADP + L-Glutamate + Carbamoylphosphate | cytosol | 6.3.5.5, 2.7.2.9 | EGBHEG_23000 and EGBHEG_23005 | -
rxn01018_c0: Carbamoyl-phosphate:L-aspartate carbamoyltransferase | Carbamoylphosphate + L-Aspartate <-> Phosphate + H+ + N-Carbamoyl-L-aspartate | cytosol | 2.1.3.2 | EGBHEG_18490 | -
rxn01465_c0: (S)-Dihydroorotate amidohydrolase | H2O + S-Dihydroorotate <-> H+ + N-Carbamoyl-L-aspartate | cytosol | 3.5.2.3 | EGBHEG_18500 | -
rxn00710_c0: orotidine-5'-phosphate carboxy-lyase (UMP-forming) | H+ + Orotidylic acid -> CO2 + UMP | cytosol | 4.1.1.23 | EGBHEG_18505 | -
rxn07456_c0: rxn07456 | NH3 + 2 ATP + H2CO3 -> Phosphate + 2 H+ + 2 ADP + Carbamoylphosphate | cytosol | 6.3.5.5, 2.7.2.9 | EGBHEG_23000 and EGBHEG_23005 | -

Genes: EGBHEG_23000, EGBHEG_23005, EGBHEG_18505, EGBHEG_18490, EGBHEG_18500